Alanine, aspartate and glutamate metabolism in Lentilactobacillus parabuchneri
Subsystem of Lactobacillus parabuchneri strain DSM 15352 (Tjmoutinho/Lactobacillus), a genome-scale metabolic model of Lentilactobacillus parabuchneri. It holds 13 reactions and 17 genes.
The model file names no subsystems; reactions are grouped by the subsystem or pathway that their identifiers have in BiGG, VMH, KEGG or MetaCyc, so a group may be only a fragment of its pathway.

- H2O + NADP + 4-Oxobutanoate -> NADPH + Succinate + 2 H+ in the cytosol. Succinate-semialdehyde:NADP+ oxidoreductase (EC 1.2.1.16, 1.2.1.79), encoded by 152331_._3_._peg_._2245.
- H2O + N-Acetyl-L-aspartate <-> Acetate + L-Aspartate in the cytosol. N-Acetyl-L-aspartate amidohydrolase (EC 3.5.1.15), encoded by 152331_._3_._peg_._988.
- H2O + ATP + L-Aspartate + L-Glutamine -> PPi + AMP + L-Glutamate + 2 H+ + L-Asparagine in the cytosol. L-aspartate:L-glutamine amido-ligase (AMP-forming) (EC 6.3.5.4), encoded by 152331_._3_._peg_._946.
- ATP + NH3 + L-Glutamate -> ADP + Phosphate + L-Glutamine + H+ in the cytosol. L-Glutamate:ammonia ligase (ADP-forming) (EC 6.3.1.2), encoded by 152331_._3_._peg_._875.
- NADP + 2 L-Glutamate <-> NADPH + 2-Oxoglutarate + L-Glutamine + H+ in the cytosol. L-Glutamate:NADP+ oxidoreductase (transaminating) (EC 1.4.1.13), encoded by 152331_._3_._peg_._1261 and 152331_._3_._peg_._1262.
- H2O + NADP + L-Glutamate <-> NADPH + NH3 + 2-Oxoglutarate + H+ in the cytosol. L-Glutamate:NADP+ oxidoreductase (deaminating) (EC 1.4.1.3, 1.4.1.4), encoded by 152331_._3_._peg_._1230.
- 2-Oxoglutarate + L-Aspartate <-> L-Glutamate + Oxaloacetate in the cytosol. L-Aspartate:2-oxoglutarate aminotransferase (EC 2.6.1.1), encoded by 152331_._3_._peg_._1234 or 152331_._3_._peg_._1398 or 152331_._3_._peg_._1562 or 152331_._3_._peg_._2216 or 152331_._3_._peg_._498.
- H2O + L-Asparagine -> NH3 + L-Aspartate in the cytosol. L-Asparagine amidohydrolase (EC 3.5.1.1, 3.5.1.38), encoded by 152331_._3_._peg_._1383.
- ATP + L-Aspartate + Citrulline <-> PPi + AMP + 2 H+ + L-Argininosuccinate in the cytosol. L-Citrulline:L-aspartate ligase (AMP-forming) (EC 6.3.4.5), encoded by 152331_._3_._peg_._1163.
- L-Argininosuccinate <-> L-Arginine + Fumarate in the cytosol. 2-(Nomega-L-arginino)succinate arginine-lyase (fumarate-forming) (EC 4.3.2.1), encoded by 152331_._3_._peg_._1164.
- L-Aspartate <-> NH3 + Fumarate in the cytosol. L-Aspartate ammonia-lyase (EC 3.5.1.38, 4.3.1.1), encoded by 152331_._3_._peg_._2486.
- H2O + NAD + 4-Oxobutanoate -> NADH + Succinate + 2 H+ in the cytosol. Succinate-semialdehyde:NAD+ oxidoreductase (EC 1.2.1.16, 1.2.1.24), encoded by 152331_._3_._peg_._2245.
- H2O + 2 ATP + CO2 + NH3 <-> 2 ADP + Phosphate + 3 H+ + Carbamoylphosphate in the cytosol. Carbon-dioxide:ammonia ligase (ADP-forming,carbamate-phosphorylating) (EC 6.3.4.16, 6.3.4.16-), encoded by 152331_._3_._peg_._2300.